One subsystem of Path2Models BMID000000142343, a genome-scale metabolic model of Streptococcus pneumoniae SPN034183: 8 reactions and 4 genes.
The model assigns no subsystems; reactions are grouped by the KEGG pathway of their KEGG reaction, so a group may be only a fragment of its pathway. Arrows are two-way because the pipeline did not curate directions.

1. L-Glutamate:ammonia ligase (ADP-forming), EC 6.3.1.2
   H(+) + L-glutamine zwitterion + ADP + phosphate <-> NH4(+) + ATP + L-glutamate  (intracellular)
   Genes: SPN034183_04690

2. L-Glutamate:NADP+ oxidoreductase (deaminating), EC 1.4.1.13, 1.4.1.2, 1.4.1.3, 1.4.1.4
   H2O + NADP(+) + L-glutamate <-> H(+) + NH4(+) + 2-oxoglutarate + NADPH  (intracellular)
   Genes: SPN034183_11660

3. L-glutamate:NAD+ oxidoreductase (deaminating), EC 1.4.1.2, 1.4.1.3, 1.4.1.4
   H2O + NAD(+) + L-glutamate <-> H(+) + NADH(2-) + NH4(+) + 2-oxoglutarate  (intracellular)
   Genes: SPN034183_11660

4. L-glutamate:NAD+ oxidoreductase (transaminating), EC 1.4.1.14
   H(+) + NADH(2-) + 2-oxoglutarate + L-glutamine zwitterion <-> NAD(+) + 2 L-glutamate  (intracellular)
   Genes: SPN034183_11660

5. L-Glutamate:NADP+ oxidoreductase (transaminating), EC 1.4.1.13
   H(+) + 2-oxoglutarate + L-glutamine zwitterion + NADPH <-> NADP(+) + 2 L-glutamate  (intracellular)
   Genes: SPN034183_11660

6. Carbon-dioxide:ammonia ligase (ADP-forming,carbamate-phosphorylating), EC 6.3.4.16
   3 H(+) + carbamoyl phosphate(2-) + 2 ADP + phosphate <-> CO(2) + NH4(+) + H2O + 2 ATP  (intracellular)
   Genes: SPN034183_19000

7. carbonate hydro-lyase (carbon-dioxide-forming), EC 1.6.5.4, 4.2.1.1
   H(+) + bicarbonate <-> CO(2) + H2O  (intracellular)
   Genes: SPN034183_00710

8. ATP:carbamate phosphotransferase, EC 2.7.2.2, 6.3.4.16
   ATP + carbamate <-> carbamoyl phosphate(2-) + ADP  (intracellular)
   Genes: SPN034183_19000

Genes: SPN034183_11660, SPN034183_04690, SPN034183_00710, SPN034183_19000

Subsystem: Nitrogen metabolism